Arginine and proline metabolism in Lentilactobacillus parafarraginis DSM 18390 = JCM 14109
Subsystem of Lactobacillus parafarraginis DSM 18390 = JCM 14109 (Tjmoutinho/Lactobacillus), a genome-scale metabolic model of Lentilactobacillus parafarraginis DSM 18390 = JCM 14109. It holds 20 reactions and 17 genes.
The model file names no subsystems; reactions are grouped by the subsystem or pathway that their identifiers have in BiGG, VMH, KEGG or MetaCyc, so a group may be only a fragment of its pathway.

1. Creatinine iminohydrolase, EC 3.5.4.1, 3.5.4.21
   H2O + H+ + Creatinine <=> NH3 + N-Methylhydantoin  (cytosol)
   Genes: 1423786_._4_._peg_._1442

2. 1-Pyrroline-4-hydroxy-2-carboxylate aminohydrolase (decyclizing), EC 3.5.4.22
   NH3 + 2,5-Dioxopentanoate => H2O + H+ + 1-Pyrroline-4-hydroxy-2-carboxylate  (cytosol)
   Genes: 1423786_._4_._peg_._1444

3. gamma-glutamyl-gamma aminobutyric acid dehydrogenase, EC 1.2.1.-
   H2O + NADP + gamma-glutamyl-gamma-butyraldehyde => NADPH + 2 H+ + gamma-Glutamyl-GABA  (cytosol)
   Genes: 1423786_._4_._peg_._1568

4. L-Arginine iminohydrolase, EC 3.5.3.6
   H2O + L-Arginine => NH3 + Citrulline  (cytosol)
   Genes: 1423786_._4_._peg_._1801 or 1423786_._4_._peg_._1801

5. N2-Acetyl-L-ornithine:2-oxoglutarate aminotransferase, EC 2.6.1.11
   2-Oxoglutarate + N-Acetylornithine <=> L-Glutamate + 2-Acetamido-5-oxopentanoate  (cytosol)
   Genes: 1423786_._4_._peg_._2118

6. ATP:L-glutamate 5-phosphotransferase, EC 2.7.2.11
   ATP + L-Glutamate <=> ADP + L-Glutamyl 5-phosphate  (cytosol)
   Genes: 1423786_._4_._peg_._528

7. L-glutamate-5-semialdehyde:NADP+ 5-oxidoreductase (phosphorylating), EC 1.2.1.41
   NADPH + H+ + L-Glutamyl 5-phosphate => NADP + Phosphate + L-Glutamate5-semialdehyde  (cytosol)
   Genes: 1423786_._4_._peg_._529

8. L-glutamate 5-semialdehyde dehydratase (spontaneous)
   L-Glutamate5-semialdehyde => H2O + H+ + 1-Pyrroline-5-carboxylate  (cytosol)

9. Acetyl-CoA:L-glutamate N-acetyltransferase, EC 2.3.1.1
   Acetyl-CoA + L-Glutamate => CoA + H+ + N-Acetyl-L-glutamate  (cytosol)
   Genes: 1423786_._4_._peg_._2120

10. N2-Acetyl-L-ornithine:L-glutamate N-acetyltransferase, EC 2.3.1.35
   L-Glutamate + N-Acetylornithine <=> Ornithine + N-Acetyl-L-glutamate  (cytosol)
   Genes: 1423786_._4_._peg_._2120

11. L-ornithine carboxy-lyase (putrescine-forming), EC 4.1.1.17
   Ornithine + H+ => CO2 + Putrescine  (cytosol)
   Genes: 1423786_._4_._peg_._1562

12. Carbamoyl-phosphate:L-ornithine carbamoyltransferase, EC 2.1.3.3
   Ornithine + Carbamoylphosphate => Phosphate + H+ + Citrulline  (cytosol)
   Genes: 1423786_._4_._peg_._1963

13. ATP:N-acetyl-L-glutamate 5-phosphotransferase, EC 2.7.2.8
   ATP + N-Acetyl-L-glutamate <=> ADP + n-acetylglutamyl-phosphate  (cytosol)
   Genes: 1423786_._4_._peg_._2119 or 1423786_._4_._peg_._2119

14. N-acetyl-L-glutamate-5-semialdehyde:NADP+ 5-oxidoreductase (phosphrylating), EC 1.2.1.38
   NADPH + H+ + n-acetylglutamyl-phosphate => NADP + Phosphate + 2-Acetamido-5-oxopentanoate  (cytosol)
   Genes: 1423786_._4_._peg_._2121

15. 4-Guanidinobutanamide amidohydrolase, EC 3.5.1.4
   H2O + 4-Guanidinobutanamide => NH3 + 4-Guanidinobutanoate  (cytosol)
   Genes: 1423786_._4_._peg_._1934

16. 4-Guanidinobutanoate amidinohydrolase, EC 3.5.3.7
   H2O + 4-Guanidinobutanoate <=> Urea + GABA  (cytosol)
   Genes: 1423786_._4_._peg_._580

17. 4-Aminobutyraldehyde:NAD+ oxidoreductase, EC 1.2.1.3
   H2O + NADP + 4-Aminobutanal => NADPH + 2 H+ + GABA  (cytosol)
   Genes: 1423786_._4_._peg_._1020

18. 4-aminobutanal:NAD+ 1-oxidoreductase, EC 1.2.1.-, 1.2.1.19, 1.2.1.3
   H2O + NAD + 4-Aminobutanal => NADH + 2 H+ + GABA  (cytosol)
   Genes: 1423786_._4_._peg_._1020 or 1423786_._4_._peg_._1568 or (1423786_._4_._peg_._2584 or 1423786_._4_._peg_._384)

19. rxn05126, EC 1.2.1.-
   H2O + NAD + gamma-glutamyl-gamma-butyraldehyde => NADH + 2 H+ + gamma-Glutamyl-GABA  (cytosol)
   Genes: 1423786_._4_._peg_._1568

20. N2-succinyl-L-arginine iminohydrolase (decarboxylating), EC 2.6.1.69, 3.5.3.23
   2 H2O + 2 H+ + N2-Succinyl-L-arginine => CO2 + 2 NH3 + N2-Succinyl-L-ornithine  (cytosol)
   Genes: 1423786_._4_._peg_._1801

Genes: 1423786_._4_._peg_._528, 1423786_._4_._peg_._2120, 1423786_._4_._peg_._1442, 1423786_._4_._peg_._1562, 1423786_._4_._peg_._1444, 1423786_._4_._peg_._1568, 1423786_._4_._peg_._1801, 1423786_._4_._peg_._2118, 1423786_._4_._peg_._1934, 1423786_._4_._peg_._580, 1423786_._4_._peg_._2119, 1423786_._4_._peg_._1020, 1423786_._4_._peg_._2584, 1423786_._4_._peg_._384, 1423786_._4_._peg_._529, 1423786_._4_._peg_._2121, 1423786_._4_._peg_._1963